Pathway: Metabolic pathways - Elizabethkingia miricola (part 5 of 6)
KEGG pathway elb01100
Organism: Elizabethkingia miricola (Prokaryotes > Bacteria > Bacteroidota > Elizabethkingia)
Genes are placed on KEGG's reference pathway by orthology. The organism may not use every step.

## Further reactions
  Glycine <=> L-Threonine. L-Threonine <=> Glycine + Acetaldehyde (R00751, EC 4.1.2.48). Catalysed by threonine aldolase: ltaE (VO54_00338).
  L-Aspartate <=> D-Aspartate (R00491, EC 5.1.1.13). Catalysed by aspartate racemase: VO54_00487, racX (VO54_03689).
  Acetate <=> Acetyl adenylate. ATP + Acetate <=> Diphosphate + Acetyl adenylate (R00316, EC 6.2.1.1). Catalysed by acetyl-CoA synthetase: acsA_1.
  Acetyl adenylate <=> Acetyl-CoA. Acetyl adenylate + CoA <=> AMP + Acetyl-CoA (R00236, EC 6.2.1.1). Catalysed by acetyl-CoA synthetase: acsA_1.
  Acetaldehyde <=> Acetate. Acetaldehyde + NAD+ + H2O <=> Acetate + NADH + H+ (R00710, EC 1.2.1.3). Catalysed by aldehyde dehydrogenase (NAD+): alkH.
  Acetaldehyde <=> Acetate. Acetaldehyde + NADP+ + H2O <=> Acetate + NADPH + H+ (R00711, EC 1.2.1.-). Catalysed by aldehyde dehydrogenase: acoD (VO54_03491).
  Pyruvate <=> Acetyl-CoA. Pyruvate + CoA + NAD+ <=> Acetyl-CoA + CO2 + NADH + H+ (R00209, EC 1.2.1.104). Catalysed by pyruvate dehydrogenase E1 component subunit alpha: acoA_1 (VO54_00722); pyruvate dehydrogenase E1 component subunit beta: bfmBAB_1 (VO54_02128); dihydrolipoyl dehydrogenase: VO54_00177, lpd_1, lpd_2; pyruvate dehydrogenase E2 component (dihydrolipoyllysine-residue acetyltransferase): pdhC_2 (VO54_00721).
  Pyruvate <=> L-Cysteine. L-Cysteine + H2O <=> Hydrogen sulfide + Pyruvate + Ammonia (R00782, EC 4.4.1.13). Catalysed by cysteine-S-conjugate beta-lyase: metC.
  L-Cystine <=> Thiocysteine. L-Cystine + H2O <=> Pyruvate + Ammonia + Thiocysteine (R02408, EC 4.4.1.13). Catalysed by cysteine-S-conjugate beta-lyase: metC.
  L-Cysteate <=> 3-Sulfopyruvate. L-Cysteate + 2-Oxoglutarate <=> 3-Sulfopyruvate + L-Glutamate (R02433, EC 2.6.1.1). Catalysed by aspartate aminotransferase: aspC_1, VO54_00424, aspC_2.
  D-Alanine <=> D-Alanyl-D-alanine. ATP + 2 D-Alanine <=> ADP + Orthophosphate + D-Alanyl-D-alanine (R01150, EC 6.3.2.4). Catalysed by D-alanine-D-alanine ligase: ddl (VO54_03241).
  Pyruvate <=> Mercaptopyruvate. Mercaptopyruvate + Thioredoxin <=> Hydrogen sulfide + Pyruvate + Thioredoxin disulfide (R03105, EC 2.8.1.2). Catalysed by thiosulfate/3-mercaptopyruvate sulfurtransferase: sseA (VO54_02891).
  Pyruvate <=> Acetate. Pyruvate + Ubiquinone + H2O <=> Acetate + Ubiquinol + CO2 (R03145, EC 1.2.5.1). Catalysed by pyruvate dehydrogenase (quinone): poxB (VO54_00192).
  3-Sulfinylpyruvate <=> 3-Sulfino-L-alanine. 3-Sulfino-L-alanine + 2-Oxoglutarate <=> 3-Sulfinylpyruvate + L-Glutamate (R02619, EC 2.6.1.1). Catalysed by aspartate aminotransferase: aspC_1, VO54_00424, aspC_2.
  L-Cysteine + [Enzyme]-cysteine <=> [Enzyme]-S-sulfanylcysteine. [Enzyme]-cysteine + L-Cysteine <=> [Enzyme]-S-sulfanylcysteine + L-Alanine (R07460, EC 2.8.1.7). Catalysed by cysteine desulfurase: iscS (VO54_01089).
  Mercaptopyruvate <=> L-Cysteine. L-Cysteine + 2-Oxoglutarate <=> Mercaptopyruvate + Glutamate (R00896, EC 2.6.1.1). Catalysed by aspartate aminotransferase: aspC_1, VO54_00424, aspC_2.
  Methylglyoxal <=> Hydroxyacetone. Methylglyoxal + NADPH + H+ <=> Hydroxyacetone + NADP+ (R02528, EC 1.1.1.-). Catalysed by NADP-dependent alcohol dehydrogenase: yqhD (VO54_00733).
  Phosphoenolpyruvate <=> Pyruvate. Nucleoside triphosphate + Pyruvate <=> NDP + Phosphoenolpyruvate (R02320, EC 2.7.1.40). Catalysed by pyruvate kinase: pyk.
  Oxaloacetate <=> L-Aspartate. L-Aspartate + H2O + Oxygen <=> Oxaloacetate + Ammonia + Hydrogen peroxide (R00357, EC 1.4.3.16). Catalysed by L-aspartate oxidase: nadB.
  2-Oxoglutarate <=> Succinyl-CoA. 2-Oxoglutarate + CoA + NAD+ <=> Succinyl-CoA + CO2 + NADH + H+ (R08549, EC 1.2.1.105). Catalysed by 2-oxoglutarate dehydrogenase E1 component: sucA; dihydrolipoyl dehydrogenase: VO54_00177, lpd_1, lpd_2; 2-oxoglutarate dehydrogenase E2 component (dihydrolipoamide succinyltransferase): pdhC_1, sucB.
  D-Glutamate <=> D-Glutamine. D-Glutamine + H2O <=> D-Glutamate + Ammonia (R01579, EC 3.5.1.2). Catalysed by glutaminase: glsA.
  (S)-3-Hydroxyisobutyrate <=> (S)-Methylmalonate semialdehyde. (S)-3-Hydroxyisobutyrate + NAD+ <=> (S)-Methylmalonate semialdehyde + NADH + H+ (R05066, EC 1.1.1.31). Catalysed by 3-hydroxyisobutyrate dehydrogenase: mmsB (VO54_03584).
  (S)-Methylmalonate semialdehyde <=> Propanoyl-CoA. (S)-Methylmalonate semialdehyde + CoA + NAD+ <=> Propanoyl-CoA + CO2 + NADH + H+ (R00935, EC 1.2.1.27). Catalysed by malonate-semialdehyde dehydrogenase (acetylating) / methylmalonate-semialdehyde dehydrogenase: mmsA.
  (S)-Methylmalonate semialdehyde <=> Methylmalonate. (S)-Methylmalonate semialdehyde + NAD+ + H2O <=> Methylmalonate + NADH + H+ (R03869, EC 1.2.1.3). Catalysed by aldehyde dehydrogenase (NAD+): alkH.
  D-Phenylalanine <=> Phenylpyruvate. D-Phenylalanine + H2O + Quinone <=> Phenylpyruvate + Ammonia + Hydroquinone (R01374, EC 1.4.5.1). Catalysed by D-amino-acid dehydrogenase: dadA_1 (VO54_00508).
  Phenylpyruvate <=> 2-Hydroxyphenylacetate. Phenylpyruvate + Oxygen <=> 2-Hydroxyphenylacetate + CO2 (R01372, EC 1.13.11.27). Catalysed by 4-hydroxyphenylpyruvate dioxygenase: hpd.
  L-Phenylalanine <=> 2-Phenylacetamide. L-Phenylalanine + Oxygen <=> 2-Phenylacetamide + CO2 (R00698, EC 1.11.1.21). Catalysed by catalase-peroxidase: katG (VO54_00847).
  Mandelonitrile <=> Prunasin. Prunasin + H2O <=> Mandelonitrile + D-Glucose (R02558, EC 3.2.1.21). Catalysed by beta-glucosidase: bglX_1 (VO54_00821), bglB_1 (VO54_01398), bglX_2 (VO54_03284), bglX_3 (VO54_03419), xyl3A (VO54_03884); beta-glucosidase: bglA_2 (VO54_03904).
  Prunasin <=> Amygdalin. Prunasin + D-Glucose <=> Amygdalin + H2O (R02985, EC 3.2.1.21). Catalysed by beta-glucosidase: bglX_1, bglB_1, bglX_2, bglX_3, xyl3A; beta-glucosidase: bglA_2.
  Quercetin <=> Isoquercitrin. Isoquercitrin + H2O <=> Quercetin + beta-D-Glucose (R13065, EC 3.2.1.21). Catalysed by beta-glucosidase: bglX_1, bglB_1, bglX_2, bglX_3, xyl3A; beta-glucosidase: bglA_2.
  4-Coumaryl alcohol <=> p-Hydroxyphenyl lignin (R04007, EC 1.11.1.21). Catalysed by catalase-peroxidase: katG.
  Coniferyl alcohol <=> Guaiacyl lignin (R02596, EC 1.11.1.21). Catalysed by catalase-peroxidase: katG.
  Sinapyl alcohol <=> Syringyl lignin (R03919, EC 1.11.1.21). Catalysed by catalase-peroxidase: katG.
  Itaconate <=> Itaconyl-CoA. ATP + Itaconate + CoA <=> ADP + Orthophosphate + Itaconyl-CoA (R02404, EC 6.2.1.5). Catalysed by succinyl-CoA synthetase alpha subunit: sucD; succinyl-CoA synthetase beta subunit: sucC.
  Glycerone phosphate <=> Methylglyoxal. Glycerone phosphate <=> Methylglyoxal + Orthophosphate (R01016, EC 4.2.3.3). Catalysed by methylglyoxal synthase: mgsA (VO54_00429).
  GTP <=> Guanosine 3'-diphosphate 5'-triphosphate. ATP + GTP <=> AMP + Guanosine 3'-diphosphate 5'-triphosphate (R00429, EC 2.7.6.5). Catalysed by GTP diphosphokinase / guanosine-3',5'-bis(diphosphate) 3'-diphosphatase: spoT (VO54_00227).
  Guanosine 3'-diphosphate 5'-triphosphate <=> Guanosine 3',5'-bis(diphosphate). Guanosine 3'-diphosphate 5'-triphosphate + H2O <=> Guanosine 3',5'-bis(diphosphate) + Orthophosphate (R03409, EC 3.6.1.11, 3.6.1.40). Catalysed by exopolyphosphatase / guanosine-5'-triphosphate,3'-diphosphate pyrophosphatase: ppx (VO54_01902).
  Guanosine 3',5'-bis(diphosphate) <=> GDP. Guanosine 3',5'-bis(diphosphate) + H2O <=> GDP + Diphosphate (R00336, EC 3.1.7.2). Catalysed by GTP diphosphokinase / guanosine-3',5'-bis(diphosphate) 3'-diphosphatase: spoT.
  GDP <=> GTP. GTP + Pyruvate <=> GDP + Phosphoenolpyruvate (R00430, EC 2.7.1.40). Catalysed by pyruvate kinase: pyk.
  Guanine <=> GMP. GMP + Diphosphate <=> Guanine + 5-Phospho-alpha-D-ribose 1-diphosphate (R01229, EC 2.4.2.8). Catalysed by hypoxanthine phosphoribosyltransferase: hpt (VO54_01115).
  Xanthine <=> Xanthosine 5'-phosphate. Xanthosine 5'-phosphate + Diphosphate <=> Xanthine + 5-Phospho-alpha-D-ribose 1-diphosphate (R02142, EC 2.4.2.8). Catalysed by hypoxanthine phosphoribosyltransferase: hpt.
  Xanthosine 5'-phosphate <=> Xanthosine. Xanthosine 5'-phosphate + H2O <=> Xanthosine + Orthophosphate (R02719, EC 3.1.3.5). Catalysed by 5'-nucleotidase: VO54_01983; 5'/3'-nucleotidase: surE.
  Xanthosine <=> Xanthine. Xanthosine + Orthophosphate <=> Xanthine + alpha-D-Ribose 1-phosphate (R02297, EC 2.4.2.1). Catalysed by purine-nucleoside phosphorylase: deoD.
  dGTP <=> dGMP. dGTP + H2O <=> dGMP + Diphosphate (R01855, EC 3.6.1.-). Catalysed by XTP/dITP diphosphohydrolase: VO54_00490.
  dGTP <=> Deoxyguanosine. dGTP + H2O <=> Deoxyguanosine + Triphosphate (R01856, EC 3.1.5.1). Catalysed by dGTPase: dgt (VO54_00129).
  Deoxyguanosine <=> dGMP. dGMP + H2O <=> Deoxyguanosine + Orthophosphate (R01968, EC 3.1.3.5). Catalysed by 5'-nucleotidase: VO54_01983; 5'/3'-nucleotidase: surE.
  Deoxyguanosine <=> Guanine. Deoxyguanosine + Orthophosphate <=> Guanine + 2-Deoxy-D-ribose 1-phosphate (R01969, EC 2.4.2.1). Catalysed by purine-nucleoside phosphorylase: deoD.
  Dihydrofolate <=> Folate. Dihydrofolate + NAD+ <=> Folate + NADH + H+ (R02235, EC 1.5.1.3). Catalysed by dihydrofolate reductase: dfrA.
  Folate <=> Tetrahydrofolate. Tetrahydrofolate + 2 NAD+ <=> Folate + 2 NADH + 2 H+ (R00937, EC 1.5.1.3). Catalysed by dihydrofolate reductase: dfrA.
  Folinic acid <=> 5,10-Methenyltetrahydrofolate. ATP + Folinic acid + H+ <=> ADP + Orthophosphate + 5,10-Methenyltetrahydrofolate (R02301, EC 6.3.3.2). Catalysed by 5-formyltetrahydrofolate cyclo-ligase: VO54_02950.
  Tetrahydrofolate <=> 10-Formyltetrahydrofolate. L-Methionyl-tRNA + 10-Formyltetrahydrofolate <=> Tetrahydrofolate + N-Formylmethionyl-tRNA (R03940, EC 2.1.2.9). Catalysed by methionyl-tRNA formyltransferase: fmt (VO54_02150).
  Tetrahydrofolate <=> 5,10-Methenyltetrahydrofolate. 5'-Phosphoribosylglycinamide + 5,10-Methenyltetrahydrofolate + H2O <=> 5'-Phosphoribosyl-N-formylglycinamide + Tetrahydrofolate (R04326, EC 2.1.2.2). Catalysed by phosphoribosylglycinamide formyltransferase 1: purN.
  Folate <=> Tetrahydrofolate. Tetrahydrofolate + 2 NADP+ <=> Folate + 2 NADPH + 2 H+ (R00940, EC 1.5.1.3). Catalysed by dihydrofolate reductase: dfrA.
  Dihydrofolate <=> Folate. Dihydrofolate + NADP+ <=> Folate + NADPH + H+ (R02236, EC 1.5.1.3). Catalysed by dihydrofolate reductase: dfrA.
  L-Methionine <=> Methanethiol. O-Acetyl-L-homoserine + Methanethiol <=> L-Methionine + Acetate (R00651, EC 2.5.1.49). Catalysed by O-acetylhomoserine (thiol)-lyase: mdeA (VO54_03017).
  Thiosulfate <=> Sulfite. Thiosulfate + Cyanide ion <=> Sulfite + Thiocyanate (R01931, EC 2.8.1.1). Catalysed by thiosulfate/3-mercaptopyruvate sulfurtransferase: sseA; thiosulfate sulfurtransferase: pspE_1 (VO54_01233), pspE_2 (VO54_02495).
  Adenosine <=> Adenine. Adenosine + Orthophosphate <=> Adenine + alpha-D-Ribose 1-phosphate (R01561, EC 2.4.2.1). Catalysed by purine-nucleoside phosphorylase: deoD.
  AMP <=> Adenine. AMP + Diphosphate <=> Adenine + 5-Phospho-alpha-D-ribose 1-diphosphate (R00190, EC 2.4.2.7). Catalysed by adenine phosphoribosyltransferase: apt (VO54_02445).
  3',5'-Cyclic AMP <=> AMP. 3',5'-Cyclic AMP + H2O <=> AMP (R00191, EC 3.1.4.53). Catalysed by 3',5'-cyclic-AMP phosphodiesterase: VO54_03081.
  dATP <=> dADP. dATP + Pyruvate <=> dADP + Phosphoenolpyruvate (R01138, EC 2.7.1.40). Catalysed by pyruvate kinase: pyk.
  dADP <=> dAMP. ATP + dAMP <=> ADP + dADP (R01547, EC 2.7.4.3). Catalysed by adenylate kinase: adk.
  dAMP <=> Deoxyadenosine. dAMP + H2O <=> Deoxyadenosine + Orthophosphate (R02088, EC 3.1.3.5). Catalysed by 5'-nucleotidase: VO54_01983; 5'/3'-nucleotidase: surE.
  Deoxyadenosine <=> Deoxyinosine. Deoxyadenosine + H2O <=> Deoxyinosine + Ammonia (R02556, EC 3.5.4.4). Catalysed by adenosine deaminase CECR1: add2.
  Deoxyadenosine <=> Adenine. Deoxyadenosine + Orthophosphate <=> Adenine + 2-Deoxy-D-ribose 1-phosphate (R02557, EC 2.4.2.1). Catalysed by purine-nucleoside phosphorylase: deoD.
  dAMP <=> Deoxyadenosine. ATP + Deoxyadenosine <=> ADP + dAMP (R02089, EC 2.7.1.76). Catalysed by deoxyadenosine/deoxycytidine kinase: dck (VO54_00049).
  L-Methionine <=> L-Methionine S-oxide. L-Methionine + Thioredoxin disulfide + H2O <=> L-Methionine S-oxide + Thioredoxin (R02025, EC 1.8.4.14). Catalysed by L-methionine (R)-S-oxide reductase: msrC (VO54_03764).
  Cob(I)yrinate a,c diamide <=> Adenosyl cobyrinate a,c diamide. Cob(I)yrinate a,c diamide + ATP <=> Adenosyl cobyrinate a,c diamide + Triphosphate (R05220, EC 2.5.1.17). Catalysed by cob(I)alamin adenosyltransferase: yvqK.
  1-(5'-Phosphoribosyl)-5-amino-4-imidazolecarboxamide <=> 5-Amino-4-imidazolecarboxyamide. 1-(5'-Phosphoribosyl)-5-amino-4-imidazolecarboxamide + Diphosphate <=> 5-Amino-4-imidazolecarboxyamide + 5-Phospho-alpha-D-ribose 1-diphosphate (R04378, EC 2.4.2.7). Catalysed by adenine phosphoribosyltransferase: apt.
  Hypoxanthine <=> Deoxyinosine. Deoxyinosine + Orthophosphate <=> Hypoxanthine + 2-Deoxy-D-ribose 1-phosphate (R02748, EC 2.4.2.1). Catalysed by purine-nucleoside phosphorylase: deoD.
  IMP <=> Hypoxanthine. IMP + Diphosphate <=> Hypoxanthine + 5-Phospho-alpha-D-ribose 1-diphosphate (R01132, EC 2.4.2.8). Catalysed by hypoxanthine phosphoribosyltransferase: hpt.
  Dimethylallyl diphosphate <=> tRNA containing 6-isopentenyladenosine. Dimethylallyl diphosphate + tRNA adenine <=> Diphosphate + tRNA containing 6-isopentenyladenosine (R01122, EC 2.5.1.75). Catalysed by tRNA dimethylallyltransferase: miaA (VO54_02187).
  3-Methyl-2-oxobutanoic acid <=> [Dihydrolipoyllysine-residue (2-methylpropanoyl)transferase] S-(2-methylpropanoyl)dihydrolipoyllysine. 3-Methyl-2-oxobutanoic acid + Enzyme N6-(lipoyl)lysine <=> [Dihydrolipoyllysine-residue (2-methylpropanoyl)transferase] S-(2-methylpropanoyl)dihydrolipoyllysine + CO2 (R01701, EC 1.2.4.4). Catalysed by 2-oxoisovalerate dehydrogenase E1 component: bfmBAB_2.
  2-Oxobutanoate <=> 2-(alpha-Hydroxypropyl)thiamine diphosphate. 2-Oxobutanoate + Thiamin diphosphate <=> 2-(alpha-Hydroxypropyl)thiamine diphosphate + CO2 (R10996, EC 1.2.4.4). Catalysed by 2-oxoisovalerate dehydrogenase E1 component: bfmBAB_2.
  2-(alpha-Hydroxypropyl)thiamine diphosphate <=> Enzyme N6-(S-propyldihydrolipoyl)lysine. 2-(alpha-Hydroxypropyl)thiamine diphosphate + Enzyme N6-(lipoyl)lysine <=> Enzyme N6-(S-propyldihydrolipoyl)lysine + Thiamin diphosphate (R10997, EC 1.2.4.4). Catalysed by 2-oxoisovalerate dehydrogenase E1 component: bfmBAB_2.
  (S)-3-Methyl-2-oxopentanoic acid <=> [Dihydrolipoyllysine-residue (2-methylpropanoyl)transferase] S-(2-methylbutanoyl)dihydrolipoyllysine. (S)-3-Methyl-2-oxopentanoic acid + Enzyme N6-(lipoyl)lysine <=> [Dihydrolipoyllysine-residue (2-methylpropanoyl)transferase] S-(2-methylbutanoyl)dihydrolipoyllysine + CO2 (R04225, EC 1.2.4.4). Catalysed by 2-oxoisovalerate dehydrogenase E1 component: bfmBAB_2.
  D-Fructose <=> D-Fructose 6-phosphate. ATP + D-Fructose <=> ADP + D-Fructose 6-phosphate (R00760, EC 2.7.1.4). Catalysed by fructokinase: kdgK_3 (VO54_02410).
  D-Fructose 1-phosphate <=> Glycerone phosphate. D-Fructose 1-phosphate <=> Glycerone phosphate + D-Glyceraldehyde (R02568, EC 4.1.2.13). Catalysed by fructose-bisphosphate aldolase, class II: fbaA.
  alpha-D-Glucose <=> beta-D-Glucose (R01602, EC 5.1.3.3). Catalysed by aldose 1-epimerase: mro.
  beta-D-Glucose <=> beta-D-Glucose 6-phosphate. ATP + beta-D-Glucose <=> ADP + beta-D-Glucose 6-phosphate (R01600, EC 2.7.1.2). Catalysed by glucokinase: glk; glucokinase: glkA.
  alpha-D-Glucose <=> Dextrin. Dextrin + H2O <=> D-Glucose + Dextrin (R01791, EC 3.2.1.3). Catalysed by glucan 1,4-alpha-glucosidase: VO54_00748, VO54_02904.
  CTP <=> CMP. CTP + H2O <=> CMP + Diphosphate (R00515, EC 3.6.1.-). Catalysed by nucleoside triphosphate pyrophosphatase: maf (VO54_02620).
  CMP <=> Cytidine. CMP + H2O <=> Cytidine + Orthophosphate (R00511, EC 3.1.3.5). Catalysed by 5'-nucleotidase: VO54_01983; 5'/3'-nucleotidase: surE.
  Cytidine <=> Uridine. Cytidine + H2O <=> Uridine + Ammonia (R01878, EC 3.5.4.5). Catalysed by cytidine deaminase: cdd_1 (VO54_00520), cdd_2 (VO54_03823).
  CMP <=> Cytidine. ATP + Cytidine <=> ADP + CMP (R00513, EC 2.7.1.48). Catalysed by uridine kinase: udk (VO54_00455).
  CMP <=> Cytidine. UTP + Cytidine <=> UDP + CMP (R00516). Catalysed by uridine kinase: udk.
  CMP <=> Cytidine. GTP + Cytidine <=> GDP + CMP (R00517, EC 2.7.1.48). Catalysed by uridine kinase: udk.
  CMP <=> Cytidine. dATP + Cytidine <=> dADP + CMP (R01548). Catalysed by uridine kinase: udk.
  CMP <=> Cytidine. dGTP + Cytidine <=> dGDP + CMP (R02091). Catalysed by uridine kinase: udk.
  CMP <=> Cytidine. dCTP + Cytidine <=> dCDP + CMP (R02371). Catalysed by uridine kinase: udk.
  CMP <=> Cytidine. dUTP + Cytidine <=> dUDP + CMP (R02372). Catalysed by uridine kinase: udk.
  CDP <=> CMP. ATP + CMP <=> ADP + CDP (R00512, EC 2.7.4.25). Catalysed by CMP/dCMP kinase: cmk_2 (VO54_01831).
  dUMP <=> dCMP. dCMP + H2O <=> dUMP + Ammonia (R01663, EC 3.5.4.12). Catalysed by dCMP deaminase: tadA_2 (VO54_02864).
  L-Serine <=> Dehydroalanine. L-Serine <=> Dehydroalanine + H2O (R00590, EC 4.3.1.17). Catalysed by L-serine dehydratase: tdcG.
  L-Serine <=> L-Cysteine. L-Serine + Hydrogen sulfide <=> L-Cysteine + H2O (R00891, EC 4.2.1.22). Catalysed by cystathionine beta-synthase: cbs_1, cbs_2.
  L-Serine <=> 5,10-Methylenetetrahydromethanopterin. L-Serine + 5,6,7,8-Tetrahydromethanopterin <=> 5,10-Methylenetetrahydromethanopterin + Glycine + H2O (R09099, EC 2.1.2.1). Catalysed by glycine hydroxymethyltransferase: glyA.
  Chitin <=> N-Acetyl-D-glucosamine. Chitin + H2O <=> N-Acetyl-D-glucosamine + Chitin (R01206, EC 3.2.1.14). Catalysed by chitinase: chiA1 (VO54_01149); basic endochitinase B: VO54_01907.
  N-Acetyl-D-glucosamine <=> N-Acetyl-alpha-D-glucosamine 1-phosphate. N-Acetyl-D-glucosamine + ATP <=> N-Acetyl-alpha-D-glucosamine 1-phosphate + ADP (R08968, EC 2.7.1.162, 2.7.1.-). Catalysed by N-acetylmuramate 1-kinase: VO54_02883.
  Chitin <=> Chitobiose. Chitin + H2O <=> Chitobiose + Chitin (R02334, EC 3.2.1.14). Catalysed by chitinase: chiA1; basic endochitinase B: VO54_01907.
  Chitobiose <=> N-Acetyl-D-glucosamine. Chitobiose + H2O <=> 2 N-Acetyl-D-glucosamine (R00022, EC 3.2.1.52). Catalysed by beta-N-acetylhexosaminidase: ybbD (VO54_03147); hexosaminidase: exo_I_1, exo_I_2, exo_I_3, exo_I_4.
  Uroporphyrinogen I <=> Coproporphyrinogen I. Uroporphyrinogen I <=> Coproporphyrinogen I + 4 CO2 (R04972, EC 4.1.1.37). Catalysed by uroporphyrinogen decarboxylase: hemE.
  Hydroxyproline <=> L-1-Pyrroline-3-hydroxy-5-carboxylate. Hydroxyproline + NAD+ <=> L-1-Pyrroline-3-hydroxy-5-carboxylate + NADH + H+ (R03291, EC 1.5.1.2). Catalysed by pyrroline-5-carboxylate reductase: proC.
  Hydroxyproline <=> L-1-Pyrroline-3-hydroxy-5-carboxylate. Hydroxyproline + NADP+ <=> L-1-Pyrroline-3-hydroxy-5-carboxylate + NADPH + H+ (R03293, EC 1.5.1.2). Catalysed by pyrroline-5-carboxylate reductase: proC.
  alpha-D-Ribose 1-phosphate <=> D-Ribose 5-phosphate (R01057, EC 5.4.2.2). Catalysed by phosphoglucomutase: pgcA.
  UMP <=> UTP. UTP + H2O <=> UMP + Diphosphate (R00662, EC 3.6.1.-). Catalysed by nucleoside triphosphate pyrophosphatase: maf.
  UMP <=> Uridine. UMP + H2O <=> Uridine + Orthophosphate (R00963, EC 3.1.3.5). Catalysed by 5'-nucleotidase: VO54_01983; 5'/3'-nucleotidase: surE.
  UMP <=> Uracil. UMP + Diphosphate <=> Uracil + 5-Phospho-alpha-D-ribose 1-diphosphate (R00966, EC 2.4.2.9). Catalysed by uracil phosphoribosyltransferase: upp (VO54_01959).
  UMP <=> Uridine. UTP + Uridine <=> UDP + UMP (R00967). Catalysed by uridine kinase: udk.
  UMP <=> Uridine. GTP + Uridine <=> GDP + UMP (R00968, EC 2.7.1.48). Catalysed by uridine kinase: udk.
  UMP <=> Uridine. ITP + Uridine <=> IDP + UMP (R00970). Catalysed by uridine kinase: udk.
  UMP <=> Uridine. dGTP + Uridine <=> dGDP + UMP (R01880). Catalysed by uridine kinase: udk.
  UMP <=> Uridine. dTTP + Uridine <=> dTDP + UMP (R02097). Catalysed by uridine kinase: udk.
  UMP <=> Uridine. dCTP + Uridine <=> dCDP + UMP (R02327). Catalysed by uridine kinase: udk.
  UMP <=> Uridine. dUTP + Uridine <=> dUDP + UMP (R02332). Catalysed by uridine kinase: udk.
  Thiamin diphosphate <=> Thiamin monophosphate. Thiamin diphosphate + H2O <=> Thiamin monophosphate + Orthophosphate (R00615, EC 3.6.1.-). Catalysed by ribosome biogenesis GTPase / thiamine phosphate phosphatase: rsgA.
  Thiamin diphosphate <=> Thiamin triphosphate. Thiamin diphosphate + ADP <=> Thiamin triphosphate + AMP (R11319, EC 2.7.4.3). Catalysed by adenylate kinase: adk.
  1-Phosphatidyl-D-myo-inositol <=> Inositol 1-phosphate. 1-Phosphatidyl-D-myo-inositol + H2O <=> Inositol 1-phosphate + 1,2-Diacyl-sn-glycerol (R03332, EC 3.1.4.3, 4.6.1.13). Catalysed by phospholipase C: plcN (VO54_00215); 1-phosphatidylinositol phosphodiesterase: plc (VO54_03886).
  Menaquinone <=> Menaquinol. Menaquinone + H+ + NADH <=> Menaquinol + NAD+ (R02964, EC 1.6.5.2). Catalysed by NAD(P)H dehydrogenase (quinone): azoR (VO54_00906); NAD(P)H dehydrogenase (quinone): wrbA (VO54_01922).
  2-Polyprenyl-6-methoxy-1,4-benzoquinone <=> 2-Polyprenyl-3-methyl-6-methoxy-1,4-benzoquinone. 2-Polyprenyl-6-methoxy-1,4-benzoquinone + S-Adenosyl-L-methionine <=> 2-Polyprenyl-3-methyl-6-methoxy-1,4-benzoquinone + S-Adenosyl-L-homocysteine (R08774). Catalysed by demethylmenaquinone methyltransferase / 2-methoxy-6-polyprenyl-1,4-benzoquinol methylase: ubiE_1.
  Links Ubiquinol and Ubiquinone. 2 Ubiquinol + Oxygen + 4 H+ <=> 2 Ubiquinone + 2 H2O + 4 H+ (R11325, EC 7.1.1.7). Catalysed by cytochrome bd ubiquinol oxidase subunit I: ythA (VO54_00381); cytochrome bd ubiquinol oxidase subunit II: cydB (VO54_00380).
  meso-2,6-Diaminoheptanedioate <=> UDP-N-acetylmuramoyl-L-alanyl-gamma-D-glutamyl-meso-2,6-diaminopimelate. ATP + UDP-N-acetylmuramoyl-L-alanyl-D-glutamate + meso-2,6-Diaminoheptanedioate <=> ADP + Orthophosphate + UDP-N-acetylmuramoyl-L-alanyl-gamma-D-glutamyl-meso-2,6-diaminopimelate (R02788, EC 6.3.2.13). Catalysed by UDP-N-acetylmuramoyl-L-alanyl-D-glutamate--2,6-diaminopimelate ligase: murE (VO54_02526).
  UDP-N-acetylmuramoyl-L-alanyl-gamma-D-glutamyl-meso-2,6-diaminopimelate <=> UDP-N-acetylmuramoyl-L-alanyl-D-glutamyl-6-carboxy-L-lysyl-D-alanyl-D-alanine. ATP + UDP-N-acetylmuramoyl-L-alanyl-gamma-D-glutamyl-meso-2,6-diaminopimelate + D-Alanyl-D-alanine <=> ADP + Orthophosphate + UDP-N-acetylmuramoyl-L-alanyl-D-glutamyl-6-carboxy-L-lysyl-D-alanyl-D-alanine (R04617, EC 6.3.2.10). Catalysed by Alr-MurF fusion protein: alr (VO54_02607); UDP-N-acetylmuramoyl-tripeptide--D-alanyl-D-alanine ligase: murF (VO54_00792).
  UDP-N-acetylmuramoyl-L-alanyl-D-glutamyl-6-carboxy-L-lysyl-D-alanyl-D-alanine <=> Undecaprenyl-diphospho-N-acetylmuramoyl-L-alanyl-D-glutamyl-meso-2,6-diaminopimeloyl-D-alanyl-D-alanine. UDP-N-acetylmuramoyl-L-alanyl-D-glutamyl-6-carboxy-L-lysyl-D-alanyl-D-alanine + di-trans,poly-cis-Undecaprenyl phosphate <=> UMP + Undecaprenyl-diphospho-N-acetylmuramoyl-L-alanyl-D-glutamyl-meso-2,6-diaminopimeloyl-D-alanyl-D-alanine (R05630, EC 2.7.8.13). Catalysed by phospho-N-acetylmuramoyl-pentapeptide-transferase: mraY (VO54_02525).
  Undecaprenyl-diphospho-N-acetylmuramoyl-L-alanyl-D-glutamyl-meso-2,6-diaminopimeloyl-D-alanyl-D-alanine <=> Undecaprenyl-diphospho-N-acetylmuramoyl-(N-acetylglucosamine)-L-alanyl-D-glutamyl-meso-2,6-diaminopimeloyl-D-alanyl-D-alanine. Undecaprenyl-diphospho-N-acetylmuramoyl-L-alanyl-D-glutamyl-meso-2,6-diaminopimeloyl-D-alanyl-D-alanine + UDP-N-acetyl-alpha-D-glucosamine <=> Undecaprenyl-diphospho-N-acetylmuramoyl-(N-acetylglucosamine)-L-alanyl-D-glutamyl-meso-2,6-diaminopimeloyl-D-alanyl-D-alanine + UDP (R05032, EC 2.4.1.227). Catalysed by UDP-N-acetylglucosamine--N-acetylmuramyl-(pentapeptide) pyrophosphoryl-undecaprenol N-acetylglucosamine transferase: murG (VO54_02522).
  alpha,alpha-Trehalose <=> D-Glucose. alpha,alpha-Trehalose + H2O <=> 2 D-Glucose (R00010, EC 3.2.1.28). Catalysed by alpha,alpha-trehalase: treA (VO54_00184).
  Cellobiose <=> D-Glucose. Cellobiose + H2O <=> 2 D-Glucose (R00306, EC 3.2.1.21). Catalysed by beta-glucosidase: bglX_1, bglB_1, bglX_2, bglX_3, xyl3A; beta-glucosidase: bglA_2.
  Cellulose <=> Cellodextrin. Cellulose + H2O <=> Cellulose + Cellodextrin (R11307, EC 3.2.1.4). Catalysed by endoglucanase: VO54_00280.
  Cellodextrin <=> Cellobiose. Cellodextrin + (n-2) H2O <=> (n-2) D-Glucose + Cellobiose (R02887, EC 3.2.1.21). Catalysed by beta-glucosidase: bglX_1, bglB_1, bglX_2, bglX_3, xyl3A; beta-glucosidase: bglA_2.
  Cellodextrin <=> Cellobiose (R11308, EC 3.2.1.4). Catalysed by endoglucanase: VO54_00280.
  beta-D-Glucoside <=> D-Glucose. beta-D-Glucoside + H2O <=> D-Glucose + ROH (R03527, EC 3.2.1.21). Catalysed by beta-glucosidase: bglX_1, bglB_1, bglX_2, bglX_3, xyl3A; beta-glucosidase: bglA_2.
  D-Glucuronolactone <=> D-Glucarate. D-Glucuronolactone + NAD+ + 2 H2O <=> D-Glucarate + NADH + H+ (R02957, EC 1.2.1.3). Catalysed by aldehyde dehydrogenase (NAD+): alkH.
  O-Succinyl-L-homoserine <=> L-Homocysteine. O-Succinyl-L-homoserine + Hydrogen sulfide <=> L-Homocysteine + Succinate (R01288, EC 2.5.1.-). Catalysed by O-succinylhomoserine sulfhydrylase: metZ (VO54_03043).
  Indole-3-acetaldehyde <=> Indole-3-acetate. Indole-3-acetaldehyde + NAD+ + H2O <=> Indole-3-acetate + NADH + H+ (R02678, EC 1.2.1.3). Catalysed by aldehyde dehydrogenase (NAD+): alkH.
  Phenylacetyl-CoA <=> Phenylacetic acid. Phenylacetyl-CoA + H2O <=> Phenylacetic acid + CoA (R09840, EC 3.1.2.-). Catalysed by acyl-CoA thioesterase: paaI (VO54_03180).
  3-Hydroxyanthranilate <=> Cinnavalininate. 2 3-Hydroxyanthranilate + 4 Oxygen <=> Cinnavalininate + 2 Superoxide + 2 Hydrogen peroxide + 2 H+ (R02670, EC 1.11.1.21, 1.11.1.6). Catalysed by catalase: katB (VO54_01493), cat_2 (VO54_02866); catalase-peroxidase: katG.
  Nicotinate D-ribonucleotide <=> Nicotinate. Nicotinate D-ribonucleotide + Diphosphate + ADP + Orthophosphate <=> Nicotinate + 5-Phospho-alpha-D-ribose 1-diphosphate + ATP + H2O + H+ (R01724, EC 6.3.4.21). Catalysed by nicotinate phosphoribosyltransferase: pncB2 (VO54_02958).
  Nicotinate <=> Nicotinamide. Nicotinamide + H2O <=> Nicotinate + Ammonia (R01268, EC 3.5.1.19). Catalysed by nicotinamidase/pyrazinamidase: VO54_00699.
  Nicotinate D-ribonucleotide <=> Nicotinate D-ribonucleoside. Nicotinate D-ribonucleotide + H2O <=> Nicotinate D-ribonucleoside + Orthophosphate (R03346, EC 3.1.3.5). Catalysed by 5'-nucleotidase: VO54_01983; 5'/3'-nucleotidase: surE.
  Nicotinate D-ribonucleoside <=> Nicotinate. Nicotinate D-ribonucleoside + Orthophosphate <=> Nicotinate + alpha-D-Ribose 1-phosphate + H+ (R02295, EC 2.4.2.1). Catalysed by purine-nucleoside phosphorylase: deoD.
  NAD+ <=> NADP+. ATP + NAD+ <=> ADP + NADP+ (R00104, EC 2.7.1.23). Catalysed by NAD+ kinase: ppnK (VO54_02733).
  NAD+ <=> Nicotinamide. NAD+ + Histone N6-acetyl-L-lysine + H2O <=> Nicotinamide + Histone-L-lysine + O-Acetyl-ADP-ribose + H+ (R10633, EC 2.3.1.286). Catalysed by NAD-dependent protein deacetylase/lipoamidase: cobB (VO54_00274).
  NAD+ <=> Nicotinamide. NAD+ + Protein N6-acetyl-L-lysine + H2O <=> Nicotinamide + Protein lysine + O-Acetyl-ADP-ribose + H+ (R10634, EC 2.3.1.286). Catalysed by NAD-dependent protein deacetylase/lipoamidase: cobB.
  dGDP <=> dGTP. dGTP + Pyruvate <=> dGDP + Phosphoenolpyruvate (R01858, EC 2.7.1.40). Catalysed by pyruvate kinase: pyk.
  dGDP <=> dGMP. ATP + dGMP <=> ADP + dGDP (R02090, EC 2.7.4.8). Catalysed by guanylate kinase: gmk.
  dCDP <=> dCMP. ATP + dCMP <=> ADP + dCDP (R01665, EC 2.7.4.25). Catalysed by CMP/dCMP kinase: cmk_2.
  Links Enzyme N6-(lipoyl)lysine + 4-Methyl-2-oxopentanoate and [Dihydrolipoyllysine-residue (2-methylpropanoyl)transferase] S-(3-methylbutanoyl)dihydrolipoyllysine. 4-Methyl-2-oxopentanoate + Enzyme N6-(lipoyl)lysine <=> [Dihydrolipoyllysine-residue (2-methylpropanoyl)transferase] S-(3-methylbutanoyl)dihydrolipoyllysine + CO2 (R01702, EC 1.2.4.4). Catalysed by 2-oxoisovalerate dehydrogenase E1 component: bfmBAB_2.
  L-Alanine <=> Pyruvate. L-Alanine + NAD+ + H2O <=> Pyruvate + Ammonia + NADH + H+ (R00396, EC 1.4.1.1). Catalysed by alanine dehydrogenase: ald2 (VO54_03788).
  L-Alanine <=> D-Alanine (R00401, EC 5.1.1.1). Catalysed by Alr-MurF fusion protein: alr.
  Indole <=> L-Tryptophan. L-Tryptophan + H2O <=> Indole + Pyruvate + Ammonia (R00673, EC 4.1.99.1). Catalysed by tryptophanase: tpl (VO54_02560).
  Indole <=> L-Tryptophan. L-Serine + Indole <=> L-Tryptophan + H2O (R00674, EC 4.2.1.20). Catalysed by tryptophan synthase alpha chain: trpA; tryptophan synthase beta chain: trpB.
  Pyridoxal phosphate <=> Pyridoxamine phosphate. Pyridoxamine phosphate + H2O + Oxygen <=> Pyridoxal phosphate + Ammonia + Hydrogen peroxide (R00277, EC 1.4.3.5). Catalysed by pyridoxamine 5'-phosphate oxidase: pdxH_1, pdxH_2.
  D-Glucono-1,5-lactone <=> beta-D-Glucose. beta-D-Glucose + NAD+ <=> D-Glucono-1,5-lactone + NADH + H+ (R01520, EC 1.1.1.47). Catalysed by glucose 1-dehydrogenase: VO54_03039.
  D-Glucono-1,5-lactone <=> beta-D-Glucose. beta-D-Glucose + NADP+ <=> D-Glucono-1,5-lactone + NADPH + H+ (R01521, EC 1.1.1.47). Catalysed by glucose 1-dehydrogenase: VO54_03039.
  2-Dehydro-3-deoxy-D-gluconate <=> (4S)-4,6-Dihydroxy-2,5-dioxohexanoate. 2-Dehydro-3-deoxy-D-gluconate + NAD+ <=> (4S)-4,6-Dihydroxy-2,5-dioxohexanoate + NADH + H+ (R01542, EC 1.1.1.127). Catalysed by 2-dehydro-3-deoxy-D-gluconate 5-dehydrogenase: kduD (VO54_01340).
  O-Phospho-L-serine <=> L-Cysteine. O-Phospho-L-serine + Hydrogen sulfide <=> L-Cysteine + Orthophosphate (R07274, EC 2.5.1.47). Catalysed by cysteine synthase: cysK.
  Thiamine <=> 5-(2-Hydroxyethyl)-4-methylthiazole + 4-Amino-5-hydroxymethyl-2-methylpyrimidine. Thiamine + H2O <=> 4-Amino-5-hydroxymethyl-2-methylpyrimidine + 5-(2-Hydroxyethyl)-4-methylthiazole + H+ (R02133, EC 3.5.99.2). Catalysed by thiaminase (transcriptional activator TenA): tenA (VO54_01429).
  4-Amino-5-aminomethyl-2-methylpyrimidine <=> 4-Amino-5-hydroxymethyl-2-methylpyrimidine. 4-Amino-5-aminomethyl-2-methylpyrimidine + H2O <=> 4-Amino-5-hydroxymethyl-2-methylpyrimidine + Ammonia (R09993, EC 3.5.99.2). Catalysed by thiaminase (transcriptional activator TenA): tenA.
  Thymidine <=> dTMP. ATP + Thymidine <=> ADP + dTMP (R01567, EC 2.7.1.21). Catalysed by thymidine kinase: tdk (VO54_02606).
  dTTP <=> dTMP. dTTP + H2O <=> dTMP + Diphosphate (R11323, EC 3.6.1.-). Catalysed by nucleoside triphosphate pyrophosphatase: maf.
  Thymidine <=> dTMP. dTMP + H2O <=> Thymidine + Orthophosphate (R01569, EC 3.1.3.5). Catalysed by 5'-nucleotidase: VO54_01983; 5'/3'-nucleotidase: surE.
  7,8-Diaminononanoate <=> 8-Amino-7-(carboxyamino)nonanoate. 7,8-Diaminononanoate + CO2 <=> 8-Amino-7-(carboxyamino)nonanoate (R12933, EC 6.3.3.3). Catalysed by dethiobiotin synthetase: bioD1.
  3-Hydroxypimeloyl-CoA <=> 3-Oxopimeloyl-CoA. 3-Hydroxypimeloyl-CoA + NAD+ <=> 3-Oxopimeloyl-CoA + NADH + H+ (R05305, EC 1.1.1.35). Catalysed by 3-hydroxyacyl-CoA dehydrogenase: fadN.
  3-Oxopimeloyl-CoA <=> Glutaryl-CoA. 3-Oxopimeloyl-CoA + CoA <=> Glutaryl-CoA + Acetyl-CoA (R05586, EC 2.3.1.16). Catalysed by acetyl-CoA acyltransferase: fadA.
  Biotin <=> Biotinyl-5'-AMP. ATP + Biotin <=> Diphosphate + Biotinyl-5'-AMP (R01074, EC 6.3.4.15). Catalysed by BirA family transcriptional regulator, biotin operon repressor / biotin---[acetyl-CoA-carboxylase] ligase: birA_2 (VO54_02424).
